Glyoxylate and dicarboxylate metabolism in Bordetella genomosp 13 AU7206
Subsystem of EMBL GEMs Bordetella genomosp 13 AU7206, a genome-scale metabolic model of Bordetella genomosp 13 AU7206. It holds 3 reactions and 7 genes.
The model file names no subsystems; reactions are grouped by the subsystem or pathway that their identifiers have in BiGG, VMH, KEGG or MetaCyc, so a group may be only a fragment of its pathway.

1. Glycolate oxidase, EC 1.1.3.15
   Glycolate + O2 → Glyoxylate + Hydrogen peroxide  (cytosol)
   Genes: WP_086077204.1 or (WP_086079350.1 and WP_086079351.1 and WP_086079352.1)

2. Glyoxylate oxidase
   Glyoxylate + H2O + NAD+ → 2 H+ + NADH + Oxalate  (cytosol)
   Genes: WP_086077053.1 or WP_086078802.1

3. Glycine oxidase, EC 1.4.3.19, 1.4.3.3
   Glycine + H2O + O2 → Glyoxylate + Hydrogen peroxide + Ammonium  (cytosol)
   Genes: WP_086076770.1